filtered-Reactions.tbl (DriesClose/Validation-PaRMMoSaHN): dZTP biosynthesis
Organism: an organism or community that the file does not name
4 reactions and 2 genes.

1. ATP:GMP phosphotransferase (rxn00239_c0), EC 2.7.4.8
   H+ + ATP + GMP <=> ADP + GDP  (cytosol)
   Genes: EABAIN_10615

2. N6-(1,2-dicarboxyethyl)AMP AMP-lyase (fumarate-forming) (rxn00800_c0), EC 4.3.2.2
   Adenylosuccinate <=> AMP + Fumarate  (cytosol)
   Genes: EABAIN_08855

3. 1-(5'-Phosphoribosyl)-5-amino-4-(N-succinocarboxamide)-imidazole AMP-lyase (rxn03136_c0), EC 4.3.2.2
   SAICAR <=> H+ + Fumarate + AICAR  (cytosol)
   Genes: EABAIN_08855

4. ATP:(d)GMP phosphotransferase (rxn01509_c0), EC 2.7.4.8
   H+ + ATP + dGMP <=> ADP + dGDP  (cytosol)
   Genes: EABAIN_10615